SRR9275038.asm1 (Gibbons-Lab/2021_microbiome_course_data): ATP-driven transport
Organism: an organism or community that the file does not name
12 reactions and 17 genes.
The model file names no subsystems; reactions are grouped by the subsystem or pathway that their identifiers have in BiGG, VMH, KEGG or MetaCyc, so a group may be only a fragment of its pathway.

reaction | equation | compartment | EC | gene rule | PMID
ARGabc: L-arginine transport via ABC system | L-Arginine [extracellular space] + ATP [cytosol] + H2O [cytosol] → ADP [cytosol] + L-Arginine [cytosol] + H+ [cytosol] + Phosphate [cytosol] | several | 3.6.3.21 | k141_34_49 or k141_34_50 or k141_35_51 or k141_61_219 or (k141_34_49 and k141_34_50) or (k141_34_49 and k141_34_50 and k141_34_52) | -
ASNabc: L-asparagine transport via ABC system | L-Asparagine [extracellular space] + ATP [cytosol] + H2O [cytosol] → ADP [cytosol] + L-Asparagine [cytosol] + H+ [cytosol] + Phosphate [cytosol] | several | - | k141_34_49 or k141_34_50 or k141_35_51 or k141_61_219 | -
GLYabc: Glycine transport via ABC system | ATP [cytosol] + Glycine [extracellular space] + H2O [cytosol] → ADP [cytosol] + Glycine [cytosol] + H+ [cytosol] + Phosphate [cytosol] | several | - | k141_34_49 or k141_34_50 or k141_35_51 or k141_61_219 | -
LYSabc: L-lysine transport via ABC system | ATP [cytosol] + H2O [cytosol] + L-Lysine [extracellular space] → ADP [cytosol] + H+ [cytosol] + L-Lysine [cytosol] + Phosphate [cytosol] | several | 3.6.3.21 | k141_34_49 or k141_34_50 or k141_35_51 or k141_61_219 or k141_61_249 | -
NAabc | ATP [cytosol] + H2O [cytosol] + Sodium [extracellular space] → ADP [cytosol] + H+ [cytosol] + Sodium [cytosol] + Phosphate [cytosol] | several | - | k141_43_160 or k141_43_172 or k141_51_63 | -
NO3abc | ATP [cytosol] + H2O [cytosol] + Nitrate [extracellular space] → ADP [cytosol] + H+ [cytosol] + Nitrate [cytosol] + Phosphate [cytosol] | several | - | k141_43_27 | -
PHEabc | ATP [cytosol] + H2O [cytosol] + L-Phenylalanine [extracellular space] → ADP [cytosol] + H+ [cytosol] + L-Phenylalanine [cytosol] + Phosphate [cytosol] | several | - | k141_34_49 or k141_34_50 or k141_35_51 or k141_61_219 | -
RAFFabc: Raffinose transport via ABC system (import) | ATP [cytosol] + H2O [cytosol] + Raffinose [extracellular space] → ADP [cytosol] + H+ [cytosol] + Phosphate [cytosol] + Raffinose [cytosol] | several | - | k141_41_49 and k141_41_50 | -
SERabc: L-serine transport via ABC system | ATP [cytosol] + H2O [cytosol] + L-Serine [extracellular space] → ADP [cytosol] + H+ [cytosol] + Phosphate [cytosol] + L-Serine [cytosol] | several | - | k141_34_49 or k141_34_50 or k141_35_51 or k141_61_219 | -
THRabc: L-threonine transport via ABC system | ATP [cytosol] + H2O [cytosol] + L-Threonine [extracellular space] → ADP [cytosol] + H+ [cytosol] + Phosphate [cytosol] + L-Threonine [cytosol] | several | - | k141_34_49 or k141_34_50 or k141_35_51 or k141_61_219 or (k141_61_188 and k141_61_189 and k141_61_190 and k141_61_191 and k141_61_192) | -
TRPabc | ATP [cytosol] + H2O [cytosol] + L-Tryptophan [extracellular space] → ADP [cytosol] + H+ [cytosol] + Phosphate [cytosol] + L-Tryptophan [cytosol] | several | - | k141_34_49 or k141_34_50 or k141_35_51 or k141_61_219 | -
TYRabc | ATP [cytosol] + H2O [cytosol] + L-Tyrosine [extracellular space] → ADP [cytosol] + H+ [cytosol] + Phosphate [cytosol] + L-Tyrosine [cytosol] | several | - | k141_34_49 or k141_34_50 or k141_35_51 or k141_61_219 | -